Gut microbiome atlas model msp_1820: Exchange and demand reactions
Organism: Clostridium sp. CL-2 (metagenomic species pangenome msp_1820)
142 reactions.

Boundary reactions, boundary, both ways: Cl-; Cu2+; Mg; Ca2+; H2O; H2; Fe2+; fe3; L-Alanine; L-Arginine; L-Asparagine; L-Aspartate; L-Cysteine; L-Glutamate; L-Glutamine; L-Histidine; L-Isoleucine; L-Leucine; L-Lysine; L-Methionine; L-Phenylalanine; L-Threonine; L-Tryptophan; L-Tyrosine; L-Valine; Glycine; L-Proline; Mn2+; Co2+; Folate; H+; Zn2+; L-Serine.

Boundary reactions, boundary, closed by default: Sulfate; Nitrite; O2; H2S; Amylotriose; BIOT; Cytidine; Cytosine; D-Alanine; Deoxyguanosine; Deoxyinosine; Deoxyuridine; D-Serine; Glycerol; GSH; Guanine; Homocysteine; L-Inositol; Ornithine; PPi; XAN; (R)-3-Hydroxybutanoate; 5'-Deoxyadenosine; Calomide; Cbl; Cys-Gly; Glycolaldehyde; Maltohexaose; Methanol; N-Acetyl-D-glucosamine; PM; Putrescine; Salicin; Sorbitol; Spermidine; Taurine; Thiamin; TRHL; Tryptamine; Tyramine; Ursin; Oxidized glutathione; Adenine; Nicotinamide; 4-Hydroxybenzoate; D-Glutamate; N-Acetyl-D-mannosamine; Siroheme; Menaquinone 7; 2-Demethylmenaquinone 8; Menaquinone 8; Ubiquinone-8; ABEE; Neu5Ac; Nicotinamide ribonucleotide; 1,2-Diacyl-sn-glycerol dioctadecanoyl; L-Fucose; Arabinan; Amylose; Melitose; H2O2; NO; Sulfite.

Boundary reactions, boundary, leaves the system: NH3; Biomass; Butyrate; D-Lactate; Ethanol; Formate; L-Lactate; Propionate; CO2; Acetate; Succinate; (S,S)-2,3-Butanediol; Acetaldehyde; Choline; Acetoacetate; Formaldehyde; Fumarate; Isovaleric acid.

Boundary reactions, boundary, enters the system: Phosphate; D-Glucose; Adenosine; AMP; Deoxyadenosine; D-Ribose; Heme; HYXN; Inosine; LACT; L-Arabinose; Maltose; Niacin; Pyridoxal; Riboflavin; Sucrose; Thymidine; Uracil; Uridine; D-Arabinose; Nitrate; PAN; D-Fructose; D-Mannose; L-Rhamnose; beta D-Galactose; Starch; Melibiose.